Phospholipid Biosynthesis CL(16:1(9Z)/16:0/16:0/17:0cycw7) (SMP0121803, PW123111)

Organism: Pseudomonas aeruginosa
Category: Metabolic
Propagated by homology from PW001478

Summary
Phospholipids are membrane components in P. aeruginosa. All phospholipids contain sn-glycerol-3-phosphate esterified with fatty acids at the sn-1 and sn-2 positions. The reaction starts from a glycerone phosphate (dihydroxyacetone phosphate) produced in glycolysis. The glycerone phosphate is transformed into an sn-glycerol 3-phosphate (glycerol 3 phosphate) by NADPH-driven glycerol-3-phosphate dehydrogenase. sn-Glycerol 3-phosphate is transformed to a 1-acyl-sn-glycerol 3-phosphate (lysophosphatidic acid). This can be achieved by an sn-glycerol-3-phosphate acyltransferase that interacts either with a long-chain acyl-CoA or with an acyl-[acp]. The 1-acyl-sn-glycerol 3-phosphate is transformed into a 1,2-diacyl-sn-glycerol 3-phosphate (phosphatidic acid) through a 1-acylglycerol-3-phosphate O-acyltransferase. This compound is then converted into a CPD-diacylglycerol through a CTP phosphatidate cytididyltransferase. CPD-diacylglycerol can be transformed either into an L-1-phosphatidylserine or an L-1-phosphatidylglycerol-phosphate through a phosphatidylserine synthase or a phosphatidylglycerophosphate synthase, respectively. The L-1-phosphatidylserine transforms into L-1-phosphatidylethanolamine through a phosphatidylserine decarboxylase. On the other hand, L-1-phosphatidylglycerol-phosphate gets transformed into an L-1-phosphatidyl-glycerol through a phosphatidylglycerophosphatase. These 2 products combine to produce a cardiolipin and an ethanolamine. The L-1 phosphatidyl-glycerol can also interact with cardiolipin synthase resulting in a glycerol and a cardiolipin.

Steps
1. Dihydroxyacetone phosphate + Hydrogen Ion + NADPH => NADP + Glycerol 3-phosphate; catalysed by glycerol-3-phosphate dehydrogenase (aerobic); EC 1.1.1.94
2. Palmitoleyl-CoA + Glycerol 3-phosphate => Coenzyme A + LPA(16:1(9Z)/0:0); catalysed by Glycerol-3-phosphate acyltransferase (plsB)
3. LPA(16:1(9Z)/0:0) + Palmityl-CoA => Coenzyme A + PA(16:1(9Z)/16:0)
4. Cytidine triphosphate + Hydrogen Ion + PA(16:1(9Z)/16:0) => CDP-DG(16:1(9Z)/16:0) + Pyrophosphate
5. L-Serine + CDP-DG(16:1(9Z)/16:0) => Cytidine monophosphate + Hydrogen Ion + PS(16:1(9Z)/16:0)
6. Hydrogen Ion + PS(16:1(9Z)/16:0) => PE(16:1(9Z)/16:0) + Carbon dioxide; catalysed by Phosphatidylserine decarboxylase proenzyme (psd)
7. LPA(16:1(9Z)/0:0) + acyl-[acp] => a holo-[acyl-carrier protein] + PA(16:1(9Z)/16:0); EC 2.3.1.51
8. acyl-[acp] + Glycerol 3-phosphate => a holo-[acyl-carrier protein] + LPA(16:1(9Z)/0:0); catalysed by Glycerol-3-phosphate acyltransferase (plsB); EC 2.3.1.15
9. Glycerol 3-phosphate + CDP-DG(16:0/17:0cycw7) => Cytidine monophosphate + Hydrogen Ion + PGP(16:0/17:0cycw7); EC 2.7.8.5
10. Water + PGP(16:0/17:0cycw7) => PG(16:0/17:0cycw7) + Phosphate; catalysed by phosphatidylglycerophosphatase
11. PE(16:1(9Z)/16:0) + PG(16:0/17:0cycw7) => CL(16:1(9Z)/16:0/16:0/17:0cycw7) + Ethanolamine
12. PG(16:0/17:0cycw7) + PG(16:1(9Z)/16:0) => CL(16:1(9Z)/16:0/16:0/17:0cycw7) + Glycerol; catalysed by cardiolipin synthase (clsA); EC 2.7.8.-

Linked pathways
Glycolysis and Pyruvate Dehydrogenase (SMP0000807) via Dihydroxyacetone phosphate

Proteins
Cardiolipin synthase A (clsA, B7V5T6); acyl-[acp]; Phosphatidylserine decarboxylase proenzyme (psd, A6VD70); Glycerol-3-phosphate acyltransferase (plsB, B7V2U0)

Metabolites
CDP-DG(16:0/17:0cycw7); CDP-DG(16:1(9Z)/16:0); CL(16:1(9Z)/16:0/16:0/17:0cycw7); Carbon dioxide; Coenzyme A; Cytidine monophosphate; Cytidine triphosphate; Dihydroxyacetone phosphate; Ethanolamine; Glycerol; Glycerol 3-phosphate; Hydrogen Ion; L-Serine; LPA(16:1(9Z)/0:0); NADP; NADPH; PA(16:1(9Z)/16:0); PE(16:1(9Z)/16:0); PG(16:0/17:0cycw7); PG(16:1(9Z)/16:0); PGP(16:0/17:0cycw7); PS(16:1(9Z)/16:0); Palmitoleyl-CoA; Palmityl-CoA; Phosphate; Pyrophosphate; Water; a holo-[acyl-carrier protein]